Pyrimidine metabolism in Methylobacterium radiotolerans JCM 2831
Subsystem of KBase model GCF_000019725.1, a genome-scale metabolic model of Methylobacterium radiotolerans JCM 2831. It holds 37 reactions and 35 genes.
The model file names no subsystems; reactions are grouped by the subsystem or pathway that their identifiers have in BiGG, VMH, KEGG or MetaCyc, so a group may be only a fragment of its pathway.

reaction | equation | compartment | EC | gene rule | PMID
ATP:CMP phosphotransferase | ATP + CMP + H+ ⇌ ADP + CDP | cytosol | 2.7.4.14, 2.7.4.25 | cmk [MRAD2831_RS59745] | -
ATP:CDP phosphotransferase | ATP + CDP ⇌ ADP + CTP | cytosol | 2.7.4.6 | ndk [MRAD2831_RS34425] | -
UTP:ammonia ligase(ADP-forming) | ATP + NH3 + UTP ⇌ ADP + Phosphate + CTP + 2 H+ | cytosol | 6.3.4.2 | MRAD2831_RS47410 | -
CTP aminohydrolase | H2O + CTP + H+ → NH3 + UTP | cytosol | 3.5.4.13 | MRAD2831_RS43425 | -
UTP:L-glutamine amido-ligase (ADP-forming) | H2O + ATP + L-Glutamine + UTP → ADP + Phosphate + L-Glutamate + CTP + 2 H+ | cytosol | 6.3.4.2 | MRAD2831_RS47410 | -
2'-Deoxyuridine 5'-triphosphate:oxydized-thioredoxin 2'-oxidoreductase | CTP + trdrd → H2O + dCTP + trdox | cytosol | 1.17.4.2 | - | -
ATP:dCDP phosphotransferase | ATP + dCDP ⇌ ADP + dCTP | cytosol | 2.7.4.6 | ndk [MRAD2831_RS34425] | -
dCTP aminohydrolase | H2O + H+ + dCTP → NH3 + dUTP | cytosol | 3.5.4.13 | MRAD2831_RS43425 | -
ATP:dUDP phosphotransferase | ATP + dUDP ⇌ ADP + dUTP | cytosol | 2.7.4.6 | ndk [MRAD2831_RS34425] | -
dUTP nucleotidohydrolase | H2O + dUTP → PPi + 2 H+ + dUMP | cytosol | 3.6.1.19, 3.6.1.23 | dut [MRAD2831_RS43290] | -
2'-Deoxyuridine 5'-monophosphate phosphohydrolase | H2O + dUMP → Phosphate + Deoxyuridine | cytosol | 3.1.3.5 | surE [MRAD2831_RS43265] | -
deoxyuridine:orthophosphate 2-deoxy-D-ribosyltransferase | Phosphate + Deoxyuridine ⇌ Uracil + deoxyribose-1-phosphate | cytosol | 2.4.2.1, 2.4.2.23, 2.4.2.3 | MRAD2831_RS51450 | -
uracil hydro-lyase (adding D-ribose 5-phosphate;pseudouridine-5'-phosphate-forming) | Uracil + ribose-5-phosphate → H2O + Pseudouridine 5'-phosphate | cytosol | 3.2.-.-, 4.2.1.70 | (truB [MRAD2831_RS50460] and MRAD2831_RS32370 and truA [MRAD2831_RS47615]) or (MRAD2831_RS59870 and MRAD2831_RS36265 and MRAD2831_RS58335 and MRAD2831_RS49100) | -
UMP:diphosphate phospho-alpha-D-ribosyltransferase | Uracil + PRPP → PPi + H+ + UMP | cytosol | 2.4.2.9 | upp [MRAD2831_RS46730] | -
ATP:UMP phosphotransferase | ATP + H+ + UMP → ADP + UDP | cytosol | 2.7.4.14, 2.7.4.22, 2.7.4.4 | - | -
thymidine:phosphate deoxy-alpha-D-ribosyltransferase | Phosphate + Thymidine ⇌ Thymine + deoxyribose-1-phosphate | cytosol | 2.4.2.2, 2.4.2.4 | deoA [MRAD2831_RS51440] | -
5,10-Methylenetetrahydrofolate:dUMP C-methyltransferase | 5-10-Methylenetetrahydrofolate + dUMP → dTMP + Dihydrofolate | cytosol | 2.1.1.45 | MRAD2831_RS54415 | -
ATP:dTMP phosphotransferase | ATP + H+ + dTMP ⇌ ADP + dTDP | cytosol | 2.7.4.12, 2.7.4.13, 2.7.4.9 | tmk [MRAD2831_RS39425] and MRAD2831_RS48035 | -
ATP:dTDP phosphotransferase | ATP + dTDP ⇌ ADP + TTP | cytosol | 2.7.4.6 | ndk [MRAD2831_RS34425] | -
NADPH:oxidized-thioredoxin oxidoreductase | NADPH + H+ + trdox ⇌ NADP + trdrd | cytosol | 1.6.4.5, 1.8.1.9 | trxB [MRAD2831_RS34805] | -
ATP:UDP phosphotransferase | ATP + UDP ⇌ ADP + UTP | cytosol | 2.7.4.6 | ndk [MRAD2831_RS34425] | -
ATP:dCMP phosphotransferase | ATP + H+ + dCMP ⇌ ADP + dCDP | cytosol | 2.7.4.14, 2.7.4.25 | cmk [MRAD2831_RS59745] | -
Cytosine aminohydrolase | H2O + H+ + Cytosine → NH3 + Uracil | cytosol | 3.5.4.1 | MRAD2831_RS55855 | -
Orotidine-5'-phosphate:diphosphate phospho-alpha-D-ribosyl-transferase | PRPP + Orotate → PPi + H+ + Orotidylic acid | cytosol | 2.4.2.10 | MRAD2831_RS58250 | -
orotidine-5'-phosphate carboxy-lyase (UMP-forming) | H+ + Orotidylic acid → CO2 + UMP | cytosol | 4.1.1.23 | pyrF [MRAD2831_RS40665] | -
(S)-Dihydroorotate amidohydrolase | H2O + S-Dihydroorotate ⇌ H+ + N-Carbamoyl-L-aspartate | cytosol | 3.5.2.3 | pyrC [MRAD2831_RS58255] and MRAD2831_RS34345 and MRAD2831_RS60620 | -
ITP:cytidine 5'-phosphotransferase | ITP + Cytidine ⇌ CMP + H+ + IDP | cytosol | 2.7.1.48 | cmk [MRAD2831_RS59745] | -
5-Methylcytosine aminohydrolase | H2O + H+ + 5-Methylcytosine → NH3 + Thymine | cytosol | 3.5.4.1 | MRAD2831_RS55855 | -
P1,P4-bis(5'-uridyl)-tetraphosphate uridylohydrolase | H2O + UppppU → UTP + H+ + UMP | cytosol | 3.6.1.17 | MRAD2831_RS42220 and MRAD2831_RS50595 | -
hydrogen-carbonate:L-glutamine amido-ligase (ADP-forming, carbamate-phosphorylating) | H2O + 2 ATP + L-Glutamine + H2CO3 → 2 ADP + Phosphate + L-Glutamate + 2 H+ + Carbamoylphosphate | cytosol | 6.3.5.5 | carB [MRAD2831_RS34825] and carA [MRAD2831_RS34840] | -
Carbamoyl-phosphate:L-aspartate carbamoyltransferase | L-Aspartate + Carbamoylphosphate → Phosphate + H+ + N-Carbamoyl-L-aspartate | cytosol | 2.1.3.2 | MRAD2831_RS37025 | -
Deoxycytidine aminohydrolase | H2O + H+ + Deoxycytidine → NH3 + Deoxyuridine | cytosol | 3.5.4.14, 3.5.4.5 | MRAD2831_RS51455 | -
5,6-Dihydrouracil amidohydrolase | H2O + Hydrouracil → H+ + 3-Ureidopropanoate | cytosol | 3.5.2.2 | hydA [MRAD2831_RS51530] | -
N-Carbamoyl-beta-alanine amidohydrolase | H2O + 2 H+ + 3-Ureidopropanoate → CO2 + NH3 + beta-Alanine | cytosol | 3.5.1.6 | MRAD2831_RS47230 and MRAD2831_RS53725 | -
Cytidine aminohydrolase | H2O + H+ + Cytidine → NH3 + Uridine | cytosol | 3.5.4.5 | MRAD2831_RS51455 | -
5,6-Dihydrothymine amidohydrolase | H2O + Dihydrothymine → H+ + 3-Ureidoisobutyrate | cytosol | 3.5.2.2 | hydA [MRAD2831_RS51530] | -
3-Ureidoisobutyrate amidohydrolase | H2O + 2 H+ + 3-Ureidoisobutyrate → CO2 + NH3 + 3-Aminoisobutanoate | cytosol | 3.5.1.6 | MRAD2831_RS47230 and MRAD2831_RS53725 | -

Genes: cmk, ndk, MRAD2831_RS47230, MRAD2831_RS53725, pyrF, MRAD2831_RS55855, MRAD2831_RS58250, pyrC, MRAD2831_RS34345, MRAD2831_RS60620, deoA, truB, MRAD2831_RS32370, truA, MRAD2831_RS59870, MRAD2831_RS36265, MRAD2831_RS58335, MRAD2831_RS49100, upp, MRAD2831_RS47410, MRAD2831_RS37025, MRAD2831_RS42220, MRAD2831_RS50595, MRAD2831_RS43425, carB, carA, MRAD2831_RS51455, hydA, surE, MRAD2831_RS51450, dut, tmk, MRAD2831_RS48035, trxB, MRAD2831_RS54415